Tryptophan metabolism - Psychrobacillus sp. INOP01
KEGG pathway psyb00380
Organism: Psychrobacillus sp. INOP01 (Prokaryotes > Bacteria > Bacilli > Psychrobacillus)
Projected from a reference pathway through KEGG orthologs, so not all of it need apply to this organism.
Class: Metabolism > Amino acid metabolism

## Reactions
* L-Tryptophan => L-Formylkynurenine. L-Tryptophan + Oxygen <=> L-Formylkynurenine (R00678, EC 1.13.11.11). Catalysed by tryptophan 2,3-dioxygenase: kynA (KD050_07115).
* L-Formylkynurenine => L-Kynurenine. L-Formylkynurenine + H2O <=> Formate + L-Kynurenine (R01959, EC 3.5.1.9). Catalysed by arylformamidase: kynB (KD050_07110).
* 3-Hydroxy-L-kynurenine => 3-Hydroxyanthranilate. 3-Hydroxy-L-kynurenine + H2O <=> 3-Hydroxyanthranilate + L-Alanine (R02668, EC 3.7.1.3). Catalysed by kynureninase: kynU (KD050_07120).
* 3-Hydroxyanthranilate => Cinnavalininate. 2 3-Hydroxyanthranilate + 4 Oxygen <=> Cinnavalininate + 2 Superoxide + 2 Hydrogen peroxide + 2 H+ (R02670, EC 1.11.1.6). Catalysed by catalase: KD050_05120, KD050_07035, KD050_09105, KD050_19715.
* L-Formylkynurenine => Formylanthranilate. L-Formylkynurenine + H2O <=> Formylanthranilate + L-Alanine (R03936, EC 3.7.1.3). Catalysed by kynureninase: kynU.
* Formylanthranilate => Anthranilate. Formylanthranilate + H2O <=> Formate + Anthranilate (R00988, EC 3.5.1.9). Catalysed by arylformamidase: kynB.
* L-Kynurenine => Anthranilate. L-Kynurenine + H2O <=> Anthranilate + L-Alanine (R00987, EC 3.7.1.3). Catalysed by kynureninase: kynU.
* 2-Oxoadipate => Glutaryl-CoA. 2-Oxoadipate + CoA + NAD+ <=> Glutaryl-CoA + CO2 + NADH + H+ (R01933, EC 1.2.1.-). Catalysed by dihydrolipoyl dehydrogenase: lpdA (KD050_01810), lpdA (KD050_16860); 2-oxoglutarate dehydrogenase E2 component (dihydrolipoamide succinyltransferase): odhB (KD050_20395).
* Acetoacetyl-CoA => Acetyl-CoA. 2 Acetyl-CoA <=> CoA + Acetoacetyl-CoA (R00238, EC 2.3.1.9). Catalysed by acetyl-CoA C-acetyltransferase: KD050_07555, KD050_12890, KD050_14355, KD050_19130.
* 5-Hydroxy-N-formylkynurenine => 5-Hydroxykynurenine. 5-Hydroxy-N-formylkynurenine + H2O <=> 5-Hydroxykynurenine + Formate (R04911, EC 3.5.1.9). Catalysed by arylformamidase: kynB.
